One subsystem of AGORA2 Escherichia coli KTE205, a genome-scale metabolic model of Escherichia coli KTE205, version 2.01: 182 reactions and 4 genes.

1. 1-hydroxy S-ibuprofen beta-glucuronidase
   1-hydroxy S-ibuprofen-glucuronide + H2O -> 1-hydroxy S-ibuprofen + D-glucuronate + H+  (cytosol)
   Genes: 1181751.3.1597_56.peg

2. 1-OH-midazolam-glucuronide beta-glucuronidase
   1-OH-midazolam-glucuronide + H2O -> 1-OH-midazolam + D-glucuronate  (cytosol)
   Genes: 1181751.3.1597_56.peg

3. 2-hydroxy-atorvastatin-acyl-glucuronide beta-glucuronidase
   2-hydroxy-atorvastatin-acyl-glucuronide + H2O -> 2-hydroxy-atorvastatin-acid / ortho-hydroxy-atorvastatin acid + D-glucuronate + H+  (cytosol)
   Genes: 1181751.3.1597_56.peg

4. 2-hydroxy-atorvastatin-lactone-glucuronide beta-glucuronidase
   2-hydroxy-atorvastatin-lactone-glucuronide + H2O -> 2-hydroxy-atorvastatin-lactone / ortho-hydroxy-atorvastatin lactone + D-glucuronate  (cytosol)
   Genes: 1181751.3.1597_56.peg

5. 2-hydroxy-S-ibuprofen beta-glucuronidase
   2-hydroxy S-ibuprofen-glucuronide + H2O -> 2-hydroxy-S-ibuprofen + D-glucuronate + H+  (cytosol)
   Genes: 1181751.3.1597_56.peg

6. 2-Hydroxy Carbamazepine Glucuronide beta-glucuronidase
   2-Hydroxy Carbamazepine Glucuronide + H2O -> 2-Hydroxycarbamazepine + D-glucuronate  (cytosol)
   Genes: 1181751.3.1597_56.peg

7. 2-Hydroxymetronidazole Glucuronide beta-glucuronidase
   2-Hydroxymetronidazole Glucuronide + H2O -> 2-Hydroxymetronidazole + D-glucuronate  (cytosol)
   Genes: 1181751.3.1597_56.peg

8. 3-hydroxy S-ibuprofen beta-glucuronidase
   3-hydroxy S-ibuprofen-glucuronide + H2O -> 3-hydroxy S-ibuprofen + D-glucuronate + H+  (cytosol)
   Genes: 1181751.3.1597_56.peg

9. 3-Hydroxy Carbamazepine Glucuronide beta-glucuronidase
   3-Hydroxy Carbamazepine Glucuronide + H2O -> 3-Hydroxycarbamazepine + D-glucuronate  (cytosol)
   Genes: 1181751.3.1597_56.peg

10. 3-Hydroxydesloratadine Glucuronide beta-glucuronidase
   3-Hydroxydesloratadine Glucuronide + H2O -> 3-Hydroxydesloratadine + D-glucuronate  (cytosol)
   Genes: 1181751.3.1597_56.peg

11. 3-Hydroxy N-Desethylamiodarone Glucuronide (3-Hydroxy_MDEA_Glc) (M15) beta-glucuronidase
   3-Hydroxy N-Desethylamiodarone Glucuronide (3-Hydroxy_MDEA_Glc) (M15) + H2O -> 3-Hydroxy N-Desethylamiodarone (3-Hydroxy_MDEA) (M8) + D-glucuronate  (cytosol)
   Genes: 1181751.3.1597_56.peg

12. 3-Hydroxymorphinan O-Glucuronide beta-glucuronidase
   3-Hydroxymorphinan O-Glucuronide + H2O -> 3-Hydroxymorphinan + D-glucuronate  (cytosol)
   Genes: 1181751.3.1597_56.peg

13. 4-Dehydroxytempol 1-O-Glucuronide beta-glucuronidase
   4-Dehydroxytempol 1-O-Glucuronide + H2O -> 4-Dehydroxytempol + D-glucuronate + H+  (cytosol)
   Genes: 1181751.3.1597_56.peg

14. 4-OH-midazolam-glucuronide beta-glucuronidase
   4-OH-midazolam-glucuronide + H2O -> 4-OH-midazolam + D-glucuronate  (cytosol)
   Genes: 1181751.3.1597_56.peg

15. 4-Hydroxydiclofenac Glucuronide beta-glucuronidase
   4-Hydroxydiclofenac Glucuronide + H2O -> 4-Hydroxydiclofenac + D-glucuronate + H+  (cytosol)
   Genes: 1181751.3.1597_56.peg

16. 4-Hydroxybenzyl Ketoprofen Glucuronide beta-glucuronidase
   4-Hydroxybenzyl Ketoprofen Glucuronide + H2O -> 4-Hydroxybenzyl Ketoprofen + D-glucuronate + H+  (cytosol)
   Genes: 1181751.3.1597_56.peg

17. 4-Hydroxy Levamisole Glucuronide beta-glucuronidase
   4-Hydroxy Levamisole Glucuronide + H2O -> 4-Hydroxy Levamisole (M1) + D-glucuronate  (cytosol)
   Genes: 1181751.3.1597_56.peg

18. 4-Hydroxymethamphetamine Glucuronide beta-glucuronidase
   4-Hydroxymethamphetamine Glucuronide + H2O -> 4-Hydroxymethamphetamine + D-glucuronate + H+  (cytosol)
   Genes: 1181751.3.1597_56.peg

19. 4-Hydroxypropranolol Glucuronide beta-glucuronidase
   4-Hydroxypropranolol Glucuronide + H2O -> 4-Hydroxypropanolol + D-glucuronate  (cytosol)
   Genes: 1181751.3.1597_56.peg

20. 4-Hydroxy Triazolam Glucuronide beta-glucuronidase
   4-Hydroxy Triazolam Glucuronide + H2O -> 4-Hydroxytriazolam + D-glucuronate  (cytosol)
   Genes: 1181751.3.1597_56.peg

21. 4-Hydroxyvoriconazole Glucuronide beta-glucuronidase
   4-Hydroxyvoriconazole Glucuronide + H2O -> 4-Hydroxyvoriconazole + D-glucuronate + H+  (cytosol)
   Genes: 1181751.3.1597_56.peg

22. Dihydrouracil Dehydrogenase (NADP) (5,6-dihydro-fluorouracil)
   5,6-Dihydro-5-fluorouracil + NADP+ <-> 5-Fluorouracil + H+ + NADPH  (cytosol)
   Genes: 1181751.3.2251_36.peg

23. 5-hydroxy-fluvastatin-glucuronide beta-glucuronidase
   5-hydroxy-fluvastatin-glucuronide + H2O -> 5-hydroxy-fluvastatin + D-glucuronate  (cytosol)
   Genes: 1181751.3.1597_56.peg

24. 5-Hydroxy-Sulfapyridine-O-Glucuronide beta-glucuronidase
   5-Hydroxy-Sulfapyridine-O-Glucuronide + H2O -> 5-Hydroxy-Sulfapyridine + D-glucuronate + H+  (cytosol)
   Genes: 1181751.3.1597_56.peg

25. 6-beta-OH-gliclazide-glucuronide beta-glucuronidase
   6-beta-OH-gliclazide-glucuronide + H2O -> 6-beta-OH-gliclazide + D-glucuronate  (cytosol)
   Genes: 1181751.3.1597_56.peg

26. 6-hydroxy-fluvastatin-glucuronide beta-glucuronidase
   6-hydroxy-fluvastatin-glucuronide + H2O -> 6-hydroxy-fluvastatin + D-glucuronate  (cytosol)
   Genes: 1181751.3.1597_56.peg

27. 7-beta-OH-gliclazide beta-glucuronidase
   7-beta-OH-gliclazide-glucuronide + H2O -> 7-beta-OH-gliclazide + D-glucuronate  (cytosol)
   Genes: 1181751.3.1597_56.peg

28. 7-hydroxy-Efavirenz Glucuronide beta-glucuronidase
   7-hydroxy-Efavirenz Glucuronide + H2O -> 7-hydroxy-Efavirenz + D-glucuronate + H+  (cytosol)
   Genes: 1181751.3.1597_56.peg

29. 8 14-Dihydroxyefavirenz Glucuronide beta-glucuronidase
   8,14-Dihydroxyefavirenz Glucuronide + H2O -> 8,14-Dihydroxyefavirenz + D-glucuronate + H+  (cytosol)
   Genes: 1181751.3.1597_56.peg

30. 8-hydroxy-Efavirenz Glucuronide beta-glucuronidase
   8-hydroxy-Efavirenz Glucuronide + H2O -> 8-hydroxy-Efavirenz + D-glucuronate + H+  (cytosol)
   Genes: 1181751.3.1597_56.peg

31. 5-aminosalicylic acid acetylation
   5-Aminosalicylic Acid (Mesalamine) + Acetyl-CoA -> N-Acetyl-5-Aminosalicylic Acid + CoA  (cytosol)
   Genes: 1181751.3.1486_48.peg

32. Acetaminophen glucuronide beta-glucuronidase
   Acetaminophen glucuronide + H2O -> acetaminophen/ paracetamol + D-glucuronate  (cytosol)
   Genes: 1181751.3.1597_56.peg

33. Acetaminophen Glucuronide beta-glucuronidase
   Acetaminophen Glucuronide + H2O -> acetaminophen/ paracetamol + D-glucuronate  (cytosol)
   Genes: 1181751.3.1597_56.peg

34. Acetyl 4-Aminobenzoylglycine Glucuronide beta-glucuronidase
   Acetyl 4-Aminobenzoylglycine Glucuronide + H2O -> Acetyl 4-Aminobenzoylglycine + D-glucuronate  (cytosol)
   Genes: 1181751.3.1597_56.peg

35. Glycerone Phosphate Phosphohydrolase (Fostamatinib), periplasmatic
   O2 [periplasm] + R788 (Fostamatinib) [periplasm] -> CO2 [periplasm] + H+ [cytosol] + phosphate [cytosol] + R406 [periplasm]

36. 4-Hydroxyalprazolam Glucuronide beta-glucuronidase
   4-Hydroxyalprazolam Glucuronide + H2O -> 4-Hydroxyalprazolam + D-glucuronate  (cytosol)
   Genes: 1181751.3.1597_56.peg

37. Alpha-Hydroxyalprazolam Glucuronide beta-glucuronidase
   Alpha-Hydroxyalprazolam Glucuronide + H2O -> Alpha-Hydroxyalprazolam + D-glucuronate  (cytosol)
   Genes: 1181751.3.1597_56.peg

38. Desmethylalfentanil Glucuronide (AM14 Glucuronide) beta-glucuronidase
   Desmethylalfentanil Glucuronide (AM14 Glucuronide) + H2O -> Desmethylalfentanil (AM14) + D-glucuronate + H+  (cytosol)
   Genes: 1181751.3.1597_56.peg

39. AM1c-glucuronide (cyclosporine) beta-glucuronidase
   AM1c-glucuronide (cyclosporine) + H2O -> AM1c (cyclosporine) + D-glucuronate  (cytosol)
   Genes: 1181751.3.1597_56.peg

40. N-(4-Hydroxyphenyl)Propanamide Glucuronide (AM5 Glucuronide) beta-glucuronidase
   N-(4-Hydroxyphenyl)Propanamide Glucuronide (AM5 Glucuronide) + H2O -> N-(4-Hydroxyphenyl)Propanamide (AM5) + D-glucuronate + H+  (cytosol)
   Genes: 1181751.3.1597_56.peg

41. Desmethylnoralfentanil Glucuronide (AM6 Glucuronide) beta-glucuronidase
   Desmethylnoralfentanil Glucuronide (AM6 Glucuronide) + H2O -> Desmethylnoralfentanil (AM6) + D-glucuronate + H+  (cytosol)
   Genes: 1181751.3.1597_56.peg

42. Carboxylamiodarone Glucuronide (M19) beta-glucuronidase
   Carboxylamiodarone Glucuronide (M19) + H2O -> Carboxylamiodarone (M12) + D-glucuronate + H+  (cytosol)
   Genes: 1181751.3.1597_56.peg

43. Amiodarone Glucuronide (M16) beta-glucuronidase
   Amiodarone Glucuronide (M16) + H2O -> Amiodarone + D-glucuronate + H+  (cytosol)
   Genes: 1181751.3.1597_56.peg

44. Amantadine M6 Glucuronide beta-glucuronidase
   Amantadine M6 Glucuronide + H2O -> Oxidation Product Of M3 M6 + D-glucuronate  (cytosol)
   Genes: 1181751.3.1597_56.peg

45. 4-Aminobenzoylglycine Glucuronide beta-glucuronidase
   4-Aminobenzoylglycine Glucuronide + H2O -> 4-Aminobenzoylglycine + D-glucuronate  (cytosol)
   Genes: 1181751.3.1597_56.peg

46. atorvastatin-acyl-glucuronide / G2 beta-glucuronidase
   atorvastatin-acyl-glucuronide / G2 -> atorvastatin-lactone + D-glucuronate  (cytosol)
   Genes: 1181751.3.1597_56.peg

47. atorvastatin-ether-glucuronide -G1 beta-glucuronidase
   atorvastatin-ether-glucuronide -G1 + 2 H2O -> atorvastatin-acid + 2 D-glucuronate  (cytosol)
   Genes: 1181751.3.1597_56.peg

48. atorvastatin-lactone-ether-glucuronide / G3 beta-glucuronidase
   atorvastatin-lactone-ether-glucuronide / G3 + H2O -> atorvastatin-lactone + D-glucuronate  (cytosol)
   Genes: 1181751.3.1597_56.peg

49. Bis-(P-Hydroxy-Phenyl)-Pyridyl-2-Methane Glucuronide beta-glucuronidase
   Bis-(P-Hydroxy-Phenyl)-Pyridyl-2-Methane Glucuronide + H2O -> (Bis-(P-Hydroxyphenyl)-Pyridyl-2-Methane + D-glucuronate + H+  (cytosol)
   Genes: 1181751.3.1597_56.peg

50. BILR M10 beta-glucuronidase
   BILR M10 + H2O -> BILR 355 + D-glucuronate + H+  (cytosol)
   Genes: 1181751.3.1597_56.peg

51. BILR M12 beta-glucuronidase
   BILR M12 + H2O -> BILR M7 + D-glucuronate + H+  (cytosol)
   Genes: 1181751.3.1597_56.peg

52. BILR M15 beta-glucuronidase
   BILR M15 + H2O -> BILR M14 + D-glucuronate + H+  (cytosol)
   Genes: 1181751.3.1597_56.peg

53. BILR M16 beta-glucuronidase
   BILR M16 + H2O -> BILR 355 + D-glucuronate + H+  (cytosol)
   Genes: 1181751.3.1597_56.peg

54. Bosentan Glucuronide beta-glucuronidase
   Bosentan Glucuronide + H2O -> Bosentan + D-glucuronate + H+  (cytosol)
   Genes: 1181751.3.1597_56.peg

55. Benzoic Acid Glucuronide beta-glucuronidase
   Benzoic Acid Glucuronide + H2O -> benzoate + D-glucuronate + H+  (cytosol)
   Genes: 1181751.3.1597_56.peg

56. S-carboxy ibuprofen beta-glucuronidase
   S-carboxy ibuprofen glucuronide + H2O -> S-carboxy ibuprofen + D-glucuronate + H+  (cytosol)
   Genes: 1181751.3.1597_56.peg

57. Carbamazepine Glucuronide beta-glucuronidase
   Carbamazepine Glucuronide + H2O -> Carbamazepine + D-glucuronate  (cytosol)
   Genes: 1181751.3.1597_56.peg

58. Cytochrome Cbb3 oxidase (Ubiquinol), periplasmatic
   4 H+ [cytosol] + 0.5 O2 [cytosol] + Ubiquinol-8 [cytosol] -> H2O [cytosol] + 4 H+ [periplasm] + Ubiquinone-8 [cytosol]

59. CD6168 Glucuronide beta-glucuronidase
   CD6168 Glucuronide + H2O -> CD6168 + D-glucuronate + 2 H+  (cytosol)
   Genes: 1181751.3.1597_56.peg

60. Chloramphenicol 3-Glucuronide beta-glucuronidase
   Chloramphenicol 3-Glucuronide + H2O -> Chloramphenicol + D-glucuronate  (cytosol)
   Genes: 1181751.3.1597_56.peg

61. Carboxycelecoxib Glucuronide beta-glucuronidase
   Carboxycelecoxib Glucuronide + H2O -> Carboxycelecoxib + D-glucuronate + H+  (cytosol)
   Genes: 1181751.3.1597_56.peg

62. Celecoxib Glucuronide beta-glucuronidase
   Celecoxib Glucuronide + H2O -> Celecoxib + D-glucuronate  (cytosol)
   Genes: 1181751.3.1597_56.peg

63. Clopidogrel Acyl-Beta-D-Glucuronide beta-glucuronidase
   Clopidogrel Acyl-Beta-D-Glucuronide + H2O -> Clopidogrel Carboxylic Acid + D-glucuronate  (cytosol)
   Genes: 1181751.3.1597_56.peg

64. cerivastatin-M1-glucuronide beta-glucuronidase
   cerivastatin-M1-glucuronide + H2O -> cerivastatin-M1 + D-glucuronate  (cytosol)
   Genes: 1181751.3.1597_56.peg

65. cerivastatin-M23-glucuronide beta-glucuronidase
   cerivastatin-M23-glucuronide + H2O -> cerivastatin-M23 + D-glucuronate  (cytosol)
   Genes: 1181751.3.1597_56.peg

66. Deaminated Amiodarone Glucuronide (M14) beta-glucuronidase
   Deaminated Amiodarone Glucuronide (M14) + H2O -> Deaminated Amiodarone (M5) + D-glucuronate  (cytosol)
   Genes: 1181751.3.1597_56.peg

67. Diclofenac Acyl Glucuronide beta-glucuronidase
   Diclofenac Acyl Glucuronide + H2O -> Diclofenac + D-glucuronate + H+  (cytosol)
   Genes: 1181751.3.1597_56.peg

68. Di-N-Desethylamiodarone Glucuronide Conjugate (DDEA_Glc) beta-glucuronidase
   Di-N-Desethylamiodarone Glucuronide Conjugate (DDEA_Glc) + H2O -> Di-N-Desethylamiodarone (DDEA) + D-glucuronate  (cytosol)
   Genes: 1181751.3.1597_56.peg

69. Desmethylastemozole Glucuronide beta-glucuronidase
   Desmethylastemozole Glucuronide + H2O -> Desmethylastemizole + D-glucuronate  (cytosol)
   Genes: 1181751.3.1597_56.peg

70. Digoxin 16-Glucuronide beta-glucuronidase
   Digoxin 16-Glucuronide + H2O -> Digoxin + D-glucuronate + H+  (cytosol)
   Genes: 1181751.3.1597_56.peg

71. Deleobuvir Glucuronide beta-glucuronidase
   Deleobuvir Glucuronide + H2O -> Deleobuvir + D-glucuronate + 2 H+  (cytosol)
   Genes: 1181751.3.1597_56.peg

72. Donepezil Metabolite M11 beta-glucuronidase
   Donepezil Metabolite M11 + H2O -> 6-O-Desmethyldonepezil + D-glucuronate  (cytosol)
   Genes: 1181751.3.1597_56.peg

73. Donepezil Metabolite M12 beta-glucuronidase
   Donepezil Metabolite M12 + H2O -> 5-O-Desmethyl Donepezil + D-glucuronate  (cytosol)
   Genes: 1181751.3.1597_56.peg

74. Donepezil Metabolite M13 beta-glucuronidase
   Donepezil Metabolite M13 + H2O -> Donepezil Metabolite M9 + D-glucuronate  (cytosol)
   Genes: 1181751.3.1597_56.peg

75. Donepezil Metabolite M14 beta-glucuronidase
   Donepezil Metabolite M14 + H2O -> Donepezil Metabolite M9 + D-glucuronate  (cytosol)
   Genes: 1181751.3.1597_56.peg

76. Etravarine Dihydroxylated Glucuronide beta-glucuronidase
   Etravarine Dihydroxylated Glucuronide + H2O -> Etravarine Dihydroxylated (M4, M5, M6) + D-glucuronate + H+  (cytosol)
   Genes: 1181751.3.1597_56.peg

77. Dihydroxyvoriconazole Glucuronide beta-glucuronidase
   Dihydroxyvoriconazole Glucuronide + H2O -> Dihydroxyvoriconazole + D-glucuronate + H+  (cytosol)
   Genes: 1181751.3.1597_56.peg

78. Dextrorphan O-Glucuronide beta-glucuronidase
   Dextrorphan O-Glucuronide + H2O -> Dextrorphan + D-glucuronate + H+  (cytosol)
   Genes: 1181751.3.1597_56.peg

79. Efavirenz Glucuronide beta-glucuronidase
   Efavirenz Glucuronide + H2O -> Efavirenz + D-glucuronate + H+  (cytosol)
   Genes: 1181751.3.1597_56.peg

80. Eltrombopag Glucuronide (M2) beta-glucuronidase
   Eltrombopag Glucuronide (M2) + H2O -> Eltrombopag + D-glucuronate + H+  (cytosol)
   Genes: 1181751.3.1597_56.peg

81. Eltrombopag M4 (Glucuronide Conjugate) beta-glucuronidase
   Eltrombopag M4 (Glucuronide Conjugate) + H2O -> D-glucuronate + H+ + Sb_Y (Intermediate Of M4)  (cytosol)
   Genes: 1181751.3.1597_56.peg

82. Estradiol-17-glucuronide beta-glucuronidase
   17beta-estradiol 3-glucosiduronic acid + H2O -> Estradiol c + D-glucuronate + H+  (cytosol)
   Genes: 1181751.3.1597_56.peg

83. Estriol-16-glucuronide beta-glucuronidase
   16-Glucuronide-estriol + H2O -> Estriol c + D-glucuronate + H+  (cytosol)
   Genes: 1181751.3.1597_56.peg

84. Estrone-3-glucuronide beta-glucuronidase
   estrone 3-glucosiduronic acid + H2O -> Estrone cytosol + D-glucuronate + H+  (cytosol)
   Genes: 1181751.3.1597_56.peg

85. Ezetimibe Glucuronide beta-glucuronidase
   Ezetimibe Glucuronide + H2O -> Ezetimibe + D-glucuronate  (cytosol)
   Genes: 1181751.3.1597_56.peg

86. Cytosine Deaminase (5-Fluorocytosine)
   5-Fluorocytosine + H2O + H+ -> 5-Fluorouracil + Ammonium  (cytosol)
   Genes: 1181751.3.311.peg

87. Cytosine Deaminase (5-Fluorocytosine), periplasmatic
   5-Fluorocytosine + H2O + H+ -> 5-Fluorouracil + Ammonium  (periplasm)

88. fluvstatin-glucuronide beta-glucuronidase
   fluvstatin-glucuronide + H2O -> fluvastatin + D-glucuronate  (cytosol)
   Genes: 1181751.3.1597_56.peg

89. des-isopropyl-dihydro-fluvastatin-tetranor-glucuronide beta-glucuronidase
   des-isopropyl-dihydro-fluvastatin-tetranor-glucuronide + H2O -> des-isopropyl-dihydro-fluvastatin-tetranor + D-glucuronate  (cytosol)
   Genes: 1181751.3.1597_56.peg

90. Galantamine Glucuronide beta-glucuronidase
   Galantamine Glucuronide + H2O -> D-glucuronate + Galantamine  (cytosol)
   Genes: 1181751.3.1597_56.peg

91. Gemfibrozil 1-O-Beta-Glucuronide beta-glucuronidase
   Gemfibrozil 1-O-Beta-Glucuronide + H2O -> D-glucuronate + Gemfibrozil + H+  (cytosol)
   Genes: 1181751.3.1597_56.peg

92. M3 Glucuronide beta-glucuronidase
   M3 Glucuronide + H2O -> D-glucuronate + Gemfibrozil M3 (Benzoic Acid Metabolite) + H+  (cytosol)
   Genes: 1181751.3.1597_56.peg

93. M2 Glucuronide beta-glucuronidase
   M2 Glucuronide + H2O -> D-glucuronate + Gemfibrozil M2 (Benzyl Alcohol Metabolite) + H+  (cytosol)
   Genes: 1181751.3.1597_56.peg

94. M1 Glucuronide beta-glucuronidase
   M1 Glucuronide + H2O -> D-glucuronate + Gemfibrozil M1 (4-Ring Hydroxylated Metabolite) + H+  (cytosol)
   Genes: 1181751.3.1597_56.peg

95. glucuronide-thiomethyl-acetaminophen conjugate beta-glucuronidase
   glucuronide-thiomethyl-acetaminophen conjugate + H2O -> D-glucuronate + thiomethyl-conjugate-acetaminophen  (cytosol)
   Genes: 1181751.3.1597_56.peg

96. H+/K+ Gastric/Non-Gastric P-ATPase And ABC ATPase, periplasmatic, EC 3.6.3.10, 3.6.3.12
   ATP [cytosol] + H2O [cytosol] + potassium [periplasm] -> ADP [cytosol] + H+ [periplasm] + potassium [cytosol] + phosphate [cytosol]

97. Hesperetin 3 7-Diglucuronide beta-glucuronidase
   H2O + Hesperetin 3,7-Diglucuronide -> D-glucuronate + Hesperetin 7-O-Glucuronide (Aglycone Of Hesperidin)  (cytosol)
   Genes: 1181751.3.1597_56.peg

98. Hesperetin 7-O-Glucuronide (Aglycone Of Hesperidin) beta-glucuronidase
   H2O + Hesperetin 7-O-Glucuronide (Aglycone Of Hesperidin) -> D-glucuronate + Hesperetin  (cytosol)
   Genes: 1181751.3.1597_56.peg

99. Hesperetin 3 7-Diglucuronide beta-glucuronidase
   H2O + Hesperetin 3,7-Diglucuronide -> D-glucuronate + Hesperetin 3-O-Glucuronide (Aglycone Of Hesperidin)  (cytosol)
   Genes: 1181751.3.1597_56.peg

100. Hesperetin 3-O-Glucuronide (Aglycone Of Hesperidin) beta-glucuronidase
   H2O + Hesperetin 3-O-Glucuronide (Aglycone Of Hesperidin) -> D-glucuronate + Hesperetin  (cytosol)
   Genes: 1181751.3.1597_56.peg

101. Hesperetin 3-O-Glucuronide 7-Sulfate beta-glucuronidase
   H2O + Hesperetin 3-O-Glucuronide 7-Sulfate -> D-glucuronate + H+ + Hesperetin 7-O-Sulfate  (cytosol)
   Genes: 1181751.3.1597_56.peg

102. Hesperetin 7-O-Glucuronide 3-Sulfate beta-glucuronidase
   H2O + Hesperetin 7-O-Glucuronide 3-Sulfate -> D-glucuronate + H+ + Hesperetin 3-O-Sulfate  (cytosol)
   Genes: 1181751.3.1597_56.peg

103. ibuprofen acyl glucuronide beta-glucuronidase
   H2O + ibuprofen acyl glucuronide -> D-glucuronate + H+ + ibuprofen-S  (cytosol)
   Genes: 1181751.3.1597_56.peg

104. Indomethacin Glucuronide beta-glucuronidase
   H2O + Indomethacin Glucuronide -> D-glucuronate + H+ + Indomethacin  (cytosol)
   Genes: 1181751.3.1597_56.peg

105. Indanyl Glucuronide M1 beta-glucuronidase
   H2O + Indanyl Glucuronide M1 -> D-glucuronate + H+ + Indinavir  (cytosol)
   Genes: 1181751.3.1597_56.peg

106. 5-aminosalicylic acid acetylation
   Acetyl-CoA + Isoniazid <-> N-Acetylisoniazid + CoA  (cytosol)
   Genes: 1181751.3.1486_48.peg

107. Isosorbide 5-Mononitrate 2-Beta-D-Glucuronide beta-glucuronidase
   H2O + Isosorbide 5-Mononitrate 2-Beta-D-Glucuronide -> D-glucuronate + Isosorbide 5-Mononitrate  (cytosol)
   Genes: 1181751.3.1597_56.peg

108. Ketoprofen Glucuronide beta-glucuronidase
   H2O + Ketoprofen Glucuronide -> D-glucuronate + H+ + Ketoprofen (2-(3-Benzoylphenyl)Propionic Acid)  (cytosol)
   Genes: 1181751.3.1597_56.peg

109. Losartan-N1-glucuronide beta-glucuronidase
   H2O + Losartan-N1-glucuronide -> D-glucuronate + H+ + Losartan  (cytosol)
   Genes: 1181751.3.1597_56.peg

110. Losartan-M4 (glucuronide derivative) beta-glucuronidase
   H2O + Losartan-M4 (glucuronide derivative) -> D-glucuronate + H+ + Losartan-E3174/ losartan-M6  (cytosol)
   Genes: 1181751.3.1597_56.peg

111. Losartan-N2-glucuronide / Losartan-M7 beta-glucuronidase
   H2O + Losartan-N2-glucuronide / Losartan-M7 -> D-glucuronate + H+ + Losartan  (cytosol)
   Genes: 1181751.3.1597_56.peg

112. Midazolam-glucuronide beta-glucuronidase
   H2O + Midazolam-Glucuronide -> D-glucuronate + H+ + Midazolam  (cytosol)
   Genes: 1181751.3.1597_56.peg

113. Midazolam Glucuronide beta-glucuronidase
   H2O + Midazolam Glucuronide -> D-glucuronate + Midazolam  (cytosol)
   Genes: 1181751.3.1597_56.peg

114. Misonidazole Glucuronide beta-glucuronidase
   H2O + Misonidazole Glucuronide -> D-glucuronate + Misonidazole  (cytosol)
   Genes: 1181751.3.1597_56.peg

115. Morphine 3-Glucuronide beta-glucuronidase
   H2O + Morphine 3-Glucuronide -> D-glucuronate + H+ + Morphine  (cytosol)
   Genes: 1181751.3.1597_56.peg

116. Morphine 6-Glucuronide beta-glucuronidase
   H2O + Morphine 6-Glucuronide -> D-glucuronate + H+ + Morphine  (cytosol)
   Genes: 1181751.3.1597_56.peg

117. Metronidazole Beta-D-Glucuronide beta-glucuronidase
   H2O + Metronidazole Beta-D-Glucuronide -> D-glucuronate + Metronidazole  (cytosol)
   Genes: 1181751.3.1597_56.peg

118. Nisoldipine (M5) Glucuronide beta-glucuronidase
   H2O + Nisoldipine (M5) Glucuronide -> D-glucuronate + H+ + Nisoldipine (M5)  (cytosol)
   Genes: 1181751.3.1597_56.peg

119. Norverapamil Glucuronide beta-glucuronidase
   H2O + H+ + Norverapamil Glucuronide -> D-glucuronate + Norverapamil  (cytosol)
   Genes: 1181751.3.1597_56.peg

120. beta-glucuronidase reaction product export Norverapamil, periplasmatic
   Norverapamil [cytosol] -> Norverapamil [periplasm]

121. N-Hydroxylated Phenacetin Glucuronide beta-glucuronidase
   N-Hydroxylated Phenacetin Glucuronide + H2O -> N-Hydroxylated Phenacetin + D-glucuronate  (cytosol)
   Genes: 1181751.3.1597_56.peg

122. O-Desmethylepigalantamine Glucuronide beta-glucuronidase
   H2O + O-Desmethylepigalantamine Glucuronide -> D-glucuronate + O-Desmethylepigalantamine  (cytosol)
   Genes: 1181751.3.1597_56.peg

123. O-Desmethylgalantamine Glucuronide beta-glucuronidase
   H2O + O-Desmethylgalantamine Glucuronide -> D-glucuronate + O-Desmethylgalantamine  (cytosol)
   Genes: 1181751.3.1597_56.peg

124. Etravarine Monohydroxylated Glucuronide (M7) beta-glucuronidase
   H2O + Etravarine Monohydroxylated Glucuronide (M7) -> D-glucuronate + H+ + Etravarine Monohydroxylated (M1, M2, M3)  (cytosol)
   Genes: 1181751.3.1597_56.peg

125. Phenobarbital O-Glucuronide beta-glucuronidase
   H2O + Phenobarbital O-Glucuronide -> D-glucuronate + P-Hydroxyphenobarbital  (cytosol)
   Genes: 1181751.3.1597_56.peg

126. 3-(3-Hydroxyphenyl)Propionate Glucuronide beta-glucuronidase
   H2O + 3-(3-Hydroxyphenyl)Propionate Glucuronide -> D-glucuronate + p-hydroxyphenylpropionic acid  (cytosol)
   Genes: 1181751.3.1597_56.peg

127. Phenacetin Glucuronide beta-glucuronidase
   H2O + Phenacetin Glucuronide -> N-Hydroxylated Phenacetin + D-glucuronate  (cytosol)
   Genes: 1181751.3.1597_56.peg

128. Probenecid Acyl Beta-D-Glucuronide beta-glucuronidase
   H2O + Probenecid Acyl Beta-D-Glucuronide -> D-glucuronate + H+ + Probenecid  (cytosol)
   Genes: 1181751.3.1597_56.peg

129. Prontosil Glucuronide beta-glucuronidase
   H2O + Prontosil Glucuronide -> D-glucuronate + Prontosil  (cytosol)
   Genes: 1181751.3.1597_56.peg

130. Propranolol Glucuronide beta-glucuronidase
   H2O + Propranolol Glucuronide -> D-glucuronate + Propranolol  (cytosol)
   Genes: 1181751.3.1597_56.peg

131. Paroxetine Mii Glucuronide beta-glucuronidase
   H2O + Paroxetine Mii Glucuronide -> D-glucuronate + H+ + Paroxetine Mii  (cytosol)
   Genes: 1181751.3.1597_56.peg

132. Paroxetine Mi Glucuronide beta-glucuronidase
   H2O + Paroxetine Mi Glucuronide -> D-glucuronate + H+ + Paroxetine Mi  (cytosol)
   Genes: 1181751.3.1597_56.peg

133. pitavastatin-glucuronide beta-glucuronidase
   2 H2O + pitavastatin-glucuronide -> 2 D-glucuronate + 2 H+ + pitavastatin  (cytosol)
   Genes: 1181751.3.1597_56.peg

134. pravastatin glucuronide beta-glucuronidase
   H2O + pravastatin glucuronide -> D-glucuronate + pravastatin  (cytosol)
   Genes: 1181751.3.1597_56.peg

135. Lactam N-Glucuronide Of R406 beta-glucuronidase
   H2O + Lactam N-Glucuronide Of R406 -> D-glucuronate + H+ + R406  (cytosol)
   Genes: 1181751.3.1597_56.peg

136. Glucuronide R529 beta-glucuronidase
   H2O + Glucuronide R529 -> D-glucuronate + H+ + R529  (cytosol)
   Genes: 1181751.3.1597_56.peg

137. Regorafenib-glucuronide beta-glucuronidase
   H2O + regorafenib-N-ß-glucuronide -> D-glucuronate + H+ + Regorafenib  (cytosol)
   Genes: 1181751.3.1597_56.peg

138. Repaglinide Acyl-Beta-D-Glucuronide beta-glucuronidase
   H2O + Repaglinide Acyl-Beta-D-Glucuronide -> D-glucuronate + H+ + Repaglinide  (cytosol)
   Genes: 1181751.3.1597_56.peg

139. SKF 104557 Carbamyl Glucuronide beta-glucuronidase
   H2O + SKF 104557 Carbamyl Glucuronide -> CO2 + D-glucuronate + H+ + SKF 104557 (N-Despropyl Ropinirole)  (cytosol)
   Genes: 1181751.3.1597_56.peg

140. SKF 96990 Glucuronide beta-glucuronidase
   H2O + SKF 96990 Glucuronide -> D-glucuronate + SKF 96990  (cytosol)
   Genes: 1181751.3.1597_56.peg

141. SKF 89124 Glucuronide beta-glucuronidase
   H2O + SKF 89124 Glucuronide -> D-glucuronate + Hydroxy Ropinirole  (cytosol)
   Genes: 1181751.3.1597_56.peg

142. rosuvastatin-glucuronide beta-glucuronidase
   2 H2O + rosuvastatin-glucuronide -> 2 D-glucuronate + 2 H+ + rosuvastatin  (cytosol)
   Genes: 1181751.3.1597_56.peg

143. R-6-Hydroxywarfarin Glucuronate beta-glucuronidase
   R-6-Hydroxywarfarin Glucuronate + H2O -> R-6-Hydroxywarfarin + D-glucuronate + 2 H+  (cytosol)
   Genes: 1181751.3.1597_56.peg

144. R-7-Hydroxy Warfarin Glucuronate beta-glucuronidase
   R-7-Hydroxy Warfarin Glucuronate + H2O -> R-7-Hydroxywarfarin + D-glucuronate + 2 H+  (cytosol)
   Genes: 1181751.3.1597_56.peg

145. R-8-Hydroxywarfarin Glucuronate beta-glucuronidase
   R-8-Hydroxywarfarin Glucuronate + H2O -> R-8-Hydroxywarfarin + D-glucuronate + 2 H+  (cytosol)
   Genes: 1181751.3.1597_56.peg

146. SCH 488128 beta-glucuronidase
   H2O + SCH 488128 -> Ezetimibe + D-glucuronate  (cytosol)
   Genes: 1181751.3.1597_56.peg

147. SCH 57871 Glucuronide beta-glucuronidase
   H2O + SCH 57871 Glucuronide -> D-glucuronate + SCH 57871  (cytosol)
   Genes: 1181751.3.1597_56.peg

148. Selenate reductase (2-demethylmenaquinone), periplasmatic
   2-Demethylmenaquinol 8 [cytosol] + selenate [periplasm] -> 2-Demethylmenaquinone 8 [cytosol] + H2O [periplasm] + selenite [periplasm]

149. Selenate reductase (Menaquinol), periplasmatic
   Menaquinol 8 [cytosol] + selenate [periplasm] -> H2O [periplasm] + Menaquinone 8 [cytosol] + selenite [periplasm]

150. Nw 1689 Acyl Glucuronide beta-glucuronidase
   H2O + Nw 1689 Acyl Glucuronide -> D-glucuronate + H+ + Nw 1689 (N-Dealkylated Safinamide)  (cytosol)
   Genes: 1181751.3.1597_56.peg

151. Sulfathiazole Glucuronide beta-glucuronidase
   H2O + Sulfathiazole Glucuronide -> D-glucuronate + Sulfathiazole  (cytosol)
   Genes: 1181751.3.1597_56.peg

152. simvastatin-acyl-glucuronide beta-glucuronidase
   H2O + simvastatin-acyl-glucuronide -> D-glucuronate + H+ + simvastatin dihydroxy acid form  (cytosol)
   Genes: 1181751.3.1597_56.peg

153. 2-Sulfamoylacetylphenol Glucuronide beta-glucuronidase
   H2O + 2-Sulfamoylacetylphenol Glucuronide -> D-glucuronate + H+ + 2-Sulfamoylacetylphenol  (cytosol)
   Genes: 1181751.3.1597_56.peg

154. SN38 glucuronide beta-glucuronidase
   H2O + SN38 glucuronide -> D-glucuronate + H+ + SN-38  (cytosol)
   Genes: 1181751.3.1597_56.peg

155. Sulfinpyrazone Glucuronide beta-glucuronidase
   H2O + Sulfinpyrazone Glucuronide -> D-glucuronate + Sulfinpyrazone  (cytosol)
   Genes: 1181751.3.1597_56.peg

156. Sulfinpyrazone Sulfone Glucuronide beta-glucuronidase
   H2O + Sulfinpyrazone Sulfone Glucuronide -> D-glucuronate + Sulfinpyrazone Sulfone  (cytosol)
   Genes: 1181751.3.1597_56.peg

157. Sitagliptin M3 (Ether Glucuronide Conjugate Of A Hydroxylated Derivative) beta-glucuronidase
   H2O + Sitagliptin M3 (Ether Glucuronide Conjugate Of A Hydroxylated Derivative) -> D-glucuronate + Sitagliptin  (cytosol)
   Genes: 1181751.3.1597_56.peg

158. Sitagliptin M4 (N-Carbomyl Glucuronide Conjugate) beta-glucuronidase
   H2O + H+ + Sitagliptin M4 (N-Carbomyl Glucuronide Conjugate) -> CO2 + D-glucuronate + Sitagliptin  (cytosol)
   Genes: 1181751.3.1597_56.peg

159. S-4-Hydroxywarfarin Glucuronate beta-glucuronidase
   S-4-Hydroxywarfarin Glucuronate + H2O -> S-4-Hydroxywarfarin + D-glucuronate + 2 H+  (cytosol)
   Genes: 1181751.3.1597_56.peg

160. S-6-Hydroxywarfarin Glucuronate beta-glucuronidase
   S-6-Hydroxywarfarin Glucuronate + H2O -> S-6-Hydroxywarfarin + D-glucuronate + 2 H+  (cytosol)
   Genes: 1181751.3.1597_56.peg

161. N-(2-Methyl-3-Chlorophenyl)-Anthranilic Acid beta-glucuronidase
   H2O + N-(2-Methyl-3-Chlorophenyl)-Anthranilic Acid -> D-glucuronate + H+ + Tolfenamic Acid  (cytosol)
   Genes: 1181751.3.1597_56.peg

162. Troglitazone Glucuronide beta-glucuronidase
   H2O + Troglitazone Glucuronide -> D-glucuronate + Troglitazone  (cytosol)
   Genes: 1181751.3.1597_56.peg

163. NAD(P) transhydrogenase, periplasmatic, EC 1.6.1.1
   2 H+ [periplasm] + NADH [cytosol] + NADP+ [cytosol] -> 2 H+ [cytosol] + NAD+ [cytosol] + NADPH [cytosol]

164. N-(2-Hydroxymethyl-3-Chlorophenyl)-Anthranilic Acid beta-glucuronidase
   H2O + N-(2-Hydroxymethyl-3-Chlorophenyl)-Anthranilic Acid -> D-glucuronate + H+ + Tolfenamic Acid 2  (cytosol)
   Genes: 1181751.3.1597_56.peg

165. N-(2-Hydroxymethyl-3-Chloro-4-Hydroxyphenyl)-Anthranilic Acid beta-glucuronidase
   H2O + N-(2-Hydroxymethyl-3-Chloro-4-Hydroxyphenyl)-Anthranilic Acid -> D-glucuronate + H+ + Tolfenamic Acid 2A  (cytosol)
   Genes: 1181751.3.1597_56.peg

166. N-(2-Formyl-3-Chlorophenyl) Anthranilic Acid beta-glucuronidase
   H2O + N-(2-Formyl-3-Chlorophenyl) Anthranilic Acid -> D-glucuronate + H+ + Tolfenamic Acid 3  (cytosol)
   Genes: 1181751.3.1597_56.peg

167. Tolfenamic Acid M4A beta-glucuronidase
   H2O + Tolfenamic Acid M4A -> D-glucuronate + H+ + Tolfenamic Acid 1A  (cytosol)
   Genes: 1181751.3.1597_56.peg

168. N-(2-Methyl-3- Chloro-4-Hydroxyphenyl)-Anthranilic Acid beta-glucuronidase
   H2O + N-(2-Methyl-3- Chloro-4-Hydroxyphenyl)-Anthranilic Acid -> D-glucuronate + H+ + Tolfenamic Acid 1A  (cytosol)
   Genes: 1181751.3.1597_56.peg

169. Tolfenamic Acid M5A beta-glucuronidase
   H2O + Tolfenamic Acid M5A -> D-glucuronate + Tolfenamic Acid 1B  (cytosol)
   Genes: 1181751.3.1597_56.peg

170. Tolfenamic Acid M5B beta-glucuronidase
   H2O + Tolfenamic Acid M5B -> D-glucuronate + N-(2-Methyl-3-Chloro-5-Hydroxyphenyl)-Anthranilic Acid  (cytosol)
   Genes: 1181751.3.1597_56.peg

171. N-(2-Methyl-3-Chloro-5-Hydroxyphenyl)-Anthranilic Acid beta-glucuronidase
   H2O + N-(2-Methyl-3-Chloro-5-Hydroxyphenyl)-Anthranilic Acid -> D-glucuronate + H+ + Tolfenamic Acid 1B  (cytosol)
   Genes: 1181751.3.1597_56.peg

172. N-(2-Carboxy-3-Chlorophenyl)-Anthranilic Acid beta-glucuronidase
   H2O + N-(2-Carboxy-3-Chlorophenyl)-Anthranilic Acid -> D-glucuronate + H+ + Tolfenamic Acid 4  (cytosol)
   Genes: 1181751.3.1597_56.peg

173. N-(2-Methyl-3-Chloro-4-Metoxyphenyl)-Anthranilic Acid beta-glucuronidase
   H2O + N-(2-Methyl-3-Chloro-4-Metoxyphenyl)-Anthranilic Acid -> D-glucuronate + H+ + Tolfenamic Acid 1X  (cytosol)
   Genes: 1181751.3.1597_56.peg

174. Telmisartan Glucuronide beta-glucuronidase
   H2O + Telmisartan Glucuronide -> D-glucuronate + H+ + Telmisartan  (cytosol)
   Genes: 1181751.3.1597_56.peg

175. Tolcapone N-Acetyl Amino Glucuronide beta-glucuronidase
   H2O + Tolcapone N-Acetyl Amino Glucuronide -> D-glucuronate + Tolcapone N-Acetyl Amino Metabolite  (cytosol)
   Genes: 1181751.3.1597_56.peg

176. Tolcapone Amine Glucuronide beta-glucuronidase
   H2O + Tolcapone Amine Glucuronide -> D-glucuronate + Tolcapone Amine Derivative  (cytosol)
   Genes: 1181751.3.1597_56.peg

177. Tolcapone 3-Beta-D-Glucuronide beta-glucuronidase
   H2O + Tolcapone 3-Beta-D-Glucuronide -> D-glucuronate + Tolcapone  (cytosol)
   Genes: 1181751.3.1597_56.peg

178. Tempol 1-O-Glucuronide And 4-O-Glucoside beta-glucuronidase
   H2O + Tempol 1-O-Glucuronide And 4-O-Glucoside -> D-glucuronate + H+ + Tempol 4-O-Glucoside  (cytosol)
   Genes: 1181751.3.1597_56.peg

179. Tempol 4-O-Glucuronide beta-glucuronidase
   H2O + Tempol 4-O-Glucuronide -> D-glucuronate + H+ + Tempol Hydroxylamine  (cytosol)
   Genes: 1181751.3.1597_56.peg

180. thiomethyl-sulphoxide-acetaminophen-glucuronide beta-glucuronidase
   H2O + thiomethyl-sulphoxide-acetaminophen-glucuronide -> D-glucuronate + thiomethyl-sulphoxide-conjugate-acetaminophen  (cytosol)
   Genes: 1181751.3.1597_56.peg

181. Eltrombopag M3 (Glucuronide Conjugate) beta-glucuronidase
   2 S-Adenosyl-L-homocysteine + Eltrombopag M3 (Glucuronide Conjugate) + 4 H+ + 2 NADH -> 2 S-Adenosyl-L-methionine + D-glucuronate + 2 NAD+ + Sb-611855 (Intermediate Of M3)  (cytosol)
   Genes: 1181751.3.1597_56.peg

182. glucuronide-conjugate of 3-methoxy-acetaminophen beta-glucuronidase
   S-Adenosyl-L-methionine + glucuronide-conjugate of 3-methoxy-acetaminophen + H2O -> 3-methoxy-acetaminophen + S-Adenosyl-L-homocysteine + D-glucuronate + H+  (cytosol)
   Genes: 1181751.3.1597_56.peg

Genes: 1181751.3.1597_56.peg, 1181751.3.2251_36.peg, 1181751.3.1486_48.peg, 1181751.3.311.peg

Subsystem: Drug metabolism